Oxidative phosphorylation in Mus musculus
Subsystem of Mus musculus (SchroederLabWSU/ecMMU1868-TPS), a genome-scale metabolic model of Mus musculus. It holds 39 reactions and 102 genes.

1. ATP synthase (four protons for one ATP)
   Adenosine Diphosphate [mitochondrion] + 4 Proton [inner mitochondrial compartment] + Orthophosphate [mitochondrion] + 7.69314 prot_G3UX86 [cytoplasm] + 3.38039 prot_P56135 [cytoplasm] + 4.08366 prot_P97450 [cytoplasm] + 2.6915 prot_Q06185 [cytoplasm] + 3.73366 prot_Q9CPQ8 [cytoplasm] + 9.46046 prot_Q9CQQ7 [cytoplasm] + 4.64052 prot_Q9CR84 [cytoplasm] + 6.12712 prot_Q9DCX2 [cytoplasm] → Adenosine Triphosphate [mitochondrion] + Water [mitochondrion] + 3 Proton [mitochondrion]
   Genes: Atp5pb and Atp5mc1 and Atp5pf and Atp5me and Nsf and Atp5mg and Atp5mf and Atp5pd

2. ATP synthase (four protons for one ATP)
   Adenosine Diphosphate [mitochondrion] + 4 Proton [inner mitochondrial compartment] + Orthophosphate [mitochondrion] + 7.69314 prot_G3UX86 [cytoplasm] + 3.38039 prot_P56135 [cytoplasm] + 4.81863 prot_P56384 [cytoplasm] + 4.08366 prot_P97450 [cytoplasm] + 2.6915 prot_Q06185 [cytoplasm] + 3.73366 prot_Q9CPQ8 [cytoplasm] + 9.46046 prot_Q9CQQ7 [cytoplasm] + 6.12712 prot_Q9DCX2 [cytoplasm] → Adenosine Triphosphate [mitochondrion] + Water [mitochondrion] + 3 Proton [mitochondrion]
   Genes: Atp5pb and Atp5pf and Atp5me and Nsf and Atp5mc3 and Atp5mg and Atp5mf and Atp5pd

3. ATP synthase (four protons for one ATP)
   Adenosine Diphosphate [mitochondrion] + 4 Proton [inner mitochondrial compartment] + Orthophosphate [mitochondrion] + 7.69314 prot_G3UX86 [cytoplasm] + 1.48954 prot_G8DXR6 [cytoplasm] + 3.38039 prot_P56135 [cytoplasm] + 5.05752 prot_P56383 [cytoplasm] + 18.3987 prot_P56480 [cytoplasm] + 4.08366 prot_P97450 [cytoplasm] + 19.5271 prot_Q03265 [cytoplasm] + 2.6915 prot_Q06185 [cytoplasm] + 7.63529 prot_Q3TF25 [cytoplasm] + 5.75163 prot_Q4FK74 [cytoplasm] + 10.7471 prot_Q91VR2 [cytoplasm] + 3.73366 prot_Q9CPQ8 [cytoplasm] + 9.46046 prot_Q9CQQ7 [cytoplasm] + 7.60621 prot_Q9CRA7 [cytoplasm] + 6.12712 prot_Q9DCX2 [cytoplasm] → Adenosine Triphosphate [mitochondrion] + Water [mitochondrion] + 3 Proton [mitochondrion]
   Genes: Atp5pb and Atp5pf and Atp5me and Nsf and Atp5mg and Atp5mf and Atp5mc2 and Atp5pd and Atp5f1a and Atp5f1b and Atp5f1c and Atp5f1d and Atp5f1e and Dmac2l and Atp5po

4. Complex II reaction for respiratory chain
   Flavin Adenine Dinucleotide Reduced [mitochondrion] + 0.0217728 prot_A0A0U1RNK9 [cytoplasm] + 0.0690617 prot_Q6PF96 [cytoplasm] + 0.0395314 prot_Q99LC5 [cytoplasm] + Ubiquinone-10 [mitochondrion] → Flavin Adenine Dinucleotide Oxidized [mitochondrion] + Ubiquinol-10 [mitochondrion]
   Genes: Etfdh and Etfb and Etfa

5. Complex II reaction for respiratory chain
   Flavin Adenine Dinucleotide Reduced [mitochondrion] + 0.112187 prot_A0A0U1RNK9 [cytoplasm] + 0.203689 prot_Q99LC5 [cytoplasm] + Ubiquinone-10 [mitochondrion] → Flavin Adenine Dinucleotide Oxidized [mitochondrion] + Ubiquinol-10 [mitochondrion]
   Genes: Etfb and Etfa

6. Glycerol 3 phosphate dehydrogenase  FAD   mitochondrial, EC 1.1.5.3, 1.1.99.5
   Flavin Adenine Dinucleotide Oxidized [mitochondrion] + Glycerol 3-Phosphate [mitochondrion] + 0.912804 prot_standard [cytoplasm] → Dihydroxyacetone Phosphate [mitochondrion] + Flavin Adenine Dinucleotide Reduced [mitochondrion]

7. NADH2 u10mi
   5 Proton [mitochondrion] + Nicotinamide Adenine Dinucleotide - Reduced [mitochondrion] + 0.035276 prot_A0A087WQR0 [cytoplasm] + 0.0733448 prot_A0A0A6YW30 [cytoplasm] + 0.0482787 prot_A0A0R4J275 [cytoplasm] + 0.0419321 prot_Q4VAE8 [cytoplasm] + 0.0418444 prot_Q9CQZ5 [cytoplasm] + 0.0320124 prot_Q9CQZ6 [cytoplasm] + 0.0129287 prot_Q9EPK3 [cytoplasm] + Ubiquinone-10 [mitochondrion] → 4 Proton [inner mitochondrial compartment] + Nicotinamide Adenine Dinucleotide [mitochondrion] + Ubiquinol-10 [mitochondrion]
   Genes: Ndufb9 and Ndufs2 and Ndufs1 and Ndufa6 and Ndufa12 and Ndufb3 and Ndufb4

8. NADH2 u10mi
   5 Proton [mitochondrion] + Nicotinamide Adenine Dinucleotide - Reduced [mitochondrion] + 0.035276 prot_A0A087WQR0 [cytoplasm] + 0.0733448 prot_A0A0A6YW30 [cytoplasm] + 0.0482787 prot_A0A0R4J275 [cytoplasm] + 0.0419321 prot_Q4VAE8 [cytoplasm] + 0.0418444 prot_Q9CQZ5 [cytoplasm] + 0.0320124 prot_Q9CQZ6 [cytoplasm] + 0.0129287 prot_Q9EPK3 [cytoplasm] + Ubiquinone-10 [mitochondrion] → 4 Proton [inner mitochondrial compartment] + Nicotinamide Adenine Dinucleotide [mitochondrion] + Ubiquinol-10 [mitochondrion]
   Genes: Ndufb9 and Ndufs2 and Ndufs1 and Ndufa6 and Ndufa12 and Ndufb3 and Ndufb4

9. NADH2 u10mi
   5 Proton [mitochondrion] + Nicotinamide Adenine Dinucleotide - Reduced [mitochondrion] + Ubiquinone-10 [mitochondrion] → 4 Proton [inner mitochondrial compartment] + Nicotinamide Adenine Dinucleotide [mitochondrion] + Ubiquinol-10 [mitochondrion]
   Genes: Ndufb4c

10. NADH2 u10mi
   5 Proton [mitochondrion] + Nicotinamide Adenine Dinucleotide - Reduced [mitochondrion] + Ubiquinone-10 [mitochondrion] → 4 Proton [inner mitochondrial compartment] + Nicotinamide Adenine Dinucleotide [mitochondrion] + Ubiquinol-10 [mitochondrion]
   Genes: Ndufb4b and Ndufs6 and Ndufc2 and Ndufa3 and Ndufs7 and Ndufa1 and Ndufs8 and Ndufc1 and Ndufa10 and Ndufs5 and mt-Nd3 and Ndufb10 and Ndufs3 and Tusc3 and mt-Nd6 and Ndufb6 and mt-Nd4l and Ndufb1 and Ndufa7 and Ndufv1 and Ndufa5 and mt-Nd4 and Coxfa4 and Ndufa13 and Ndufb8 and Ndufa9 and Ndufb5 and Ndufa11 and Ndufs4 and Ndufb7 and mt-Nd2 and Ndufa2 and Ndufa8 and Ndufb2 and Ndufab1 and mt-Nd1 and Ndufv3 and Ndufv2 and mt-Nd5

11. NADH2 u10mi
   5 Proton [mitochondrion] + Nicotinamide Adenine Dinucleotide - Reduced [mitochondrion] + 0.035276 prot_A0A087WQR0 [cytoplasm] + 0.0733448 prot_A0A0A6YW30 [cytoplasm] + 0.0482787 prot_A0A0R4J275 [cytoplasm] + 0.0419321 prot_Q4VAE8 [cytoplasm] + 0.0418444 prot_Q9CQZ5 [cytoplasm] + 0.0320124 prot_Q9CQZ6 [cytoplasm] + 0.0129287 prot_Q9EPK3 [cytoplasm] + Ubiquinone-10 [mitochondrion] → 4 Proton [inner mitochondrial compartment] + Nicotinamide Adenine Dinucleotide [mitochondrion] + Ubiquinol-10 [mitochondrion]
   Genes: Ndufb9 and Ndufs2 and Ndufs1 and Ndufa12 and Ndufa6 and Ndufb3 and Ndufb4

12. NADH2 u10mi
   5 Proton [mitochondrion] + Nicotinamide Adenine Dinucleotide - Reduced [mitochondrion] + Ubiquinone-10 [mitochondrion] → 4 Proton [inner mitochondrial compartment] + Nicotinamide Adenine Dinucleotide [mitochondrion] + Ubiquinol-10 [mitochondrion]
   Genes: Ndufb4c

13. NADH2 u10mi
   5 Proton [mitochondrion] + Nicotinamide Adenine Dinucleotide - Reduced [mitochondrion] + Ubiquinone-10 [mitochondrion] → 4 Proton [inner mitochondrial compartment] + Nicotinamide Adenine Dinucleotide [mitochondrion] + Ubiquinol-10 [mitochondrion]
   Genes: Ndufb4b and Ndufs6 and Ndufa3 and Ndufc2 and Ndufa1 and Ndufs7 and Ndufs8 and Ndufc1 and Ndufv3 and Ndufa10 and Ndufs5 and Ndufb10 and mt-Nd3 and Ndufs3 and Tusc3 and mt-Nd6 and mt-Nd4l and Ndufb6 and Ndufb1 and Ndufa7 and Ndufv1 and Ndufa5 and mt-Nd4 and Coxfa4 and Ndufa13 and Ndufb8 and Ndufa9 and Ndufa11 and Ndufb5 and Ndufs4 and Ndufb7 and mt-Nd2 and Ndufa2 and Ndufa8 and Ndufb2 and Ndufab1 and mt-Nd1 and mt-Nd5 and Ndufv2

14. NADH2 u10mi
   5 Proton [mitochondrion] + Nicotinamide Adenine Dinucleotide - Reduced [mitochondrion] + 0.035276 prot_A0A087WQR0 [cytoplasm] + 0.0733448 prot_A0A0A6YW30 [cytoplasm] + 0.0482787 prot_A0A0R4J275 [cytoplasm] + 0.0419321 prot_Q4VAE8 [cytoplasm] + 0.0418444 prot_Q9CQZ5 [cytoplasm] + 0.0320124 prot_Q9CQZ6 [cytoplasm] + 0.0129287 prot_Q9EPK3 [cytoplasm] + Ubiquinone-10 [mitochondrion] → 4 Proton [inner mitochondrial compartment] + Nicotinamide Adenine Dinucleotide [mitochondrion] + Ubiquinol-10 [mitochondrion]
   Genes: Ndufb9 and Ndufs2 and Ndufs1 and Ndufa12 and Ndufa6 and Ndufb3 and Ndufb4

15. NADH2 u10mi
   5 Proton [mitochondrion] + Nicotinamide Adenine Dinucleotide - Reduced [mitochondrion] + Ubiquinone-10 [mitochondrion] → 4 Proton [inner mitochondrial compartment] + Nicotinamide Adenine Dinucleotide [mitochondrion] + Ubiquinol-10 [mitochondrion]
   Genes: Ndufb4c

16. NADH2 u10mi
   5 Proton [mitochondrion] + Nicotinamide Adenine Dinucleotide - Reduced [mitochondrion] + Ubiquinone-10 [mitochondrion] → 4 Proton [inner mitochondrial compartment] + Nicotinamide Adenine Dinucleotide [mitochondrion] + Ubiquinol-10 [mitochondrion]
   Genes: Ndufb4b and Ndufs6 and Ndufa3 and Ndufc2 and Ndufs7 and Ndufa1 and Ndufs8 and Ndufb6 and Ndufc1 and Ndufv3 and Ndufa10 and Ndufs5 and mt-Nd3 and Ndufb10 and Ndufs3 and Tusc3 and mt-Nd6 and mt-Nd4l and Ndufb1 and Ndufa7 and Ndufv1 and Ndufa5 and mt-Nd4 and Coxfa4 and Ndufa13 and Ndufb8 and Ndufa9 and Ndufa11 and Ndufb5 and Ndufs4 and Ndufb7 and mt-Nd2 and Ndufa2 and Ndufa8 and Ndufb2 and mt-Nd1 and Ndufab1 and Ndufv2 and mt-Nd5

17. NADH2 u10mi
   5 Proton [mitochondrion] + Nicotinamide Adenine Dinucleotide - Reduced [mitochondrion] + 0.035276 prot_A0A087WQR0 [cytoplasm] + 0.0733448 prot_A0A0A6YW30 [cytoplasm] + 0.0482787 prot_A0A0R4J275 [cytoplasm] + 0.0419321 prot_Q4VAE8 [cytoplasm] + 0.0418444 prot_Q9CQZ5 [cytoplasm] + 0.0320124 prot_Q9CQZ6 [cytoplasm] + 0.0129287 prot_Q9EPK3 [cytoplasm] + Ubiquinone-10 [mitochondrion] → 4 Proton [inner mitochondrial compartment] + Nicotinamide Adenine Dinucleotide [mitochondrion] + Ubiquinol-10 [mitochondrion]
   Genes: Ndufb9 and Ndufs2 and Ndufs1 and Ndufa6 and Ndufa12 and Ndufb3 and Ndufb4

18. NADH2 u10mi
   5 Proton [mitochondrion] + Nicotinamide Adenine Dinucleotide - Reduced [mitochondrion] + Ubiquinone-10 [mitochondrion] → 4 Proton [inner mitochondrial compartment] + Nicotinamide Adenine Dinucleotide [mitochondrion] + Ubiquinol-10 [mitochondrion]
   Genes: Ndufb4c

19. NADH2 u10mi
   5 Proton [mitochondrion] + Nicotinamide Adenine Dinucleotide - Reduced [mitochondrion] + Ubiquinone-10 [mitochondrion] → 4 Proton [inner mitochondrial compartment] + Nicotinamide Adenine Dinucleotide [mitochondrion] + Ubiquinol-10 [mitochondrion]
   Genes: Ndufb4c

20. NADH2 u10mi
   5 Proton [mitochondrion] + Nicotinamide Adenine Dinucleotide - Reduced [mitochondrion] + Ubiquinone-10 [mitochondrion] → 4 Proton [inner mitochondrial compartment] + Nicotinamide Adenine Dinucleotide [mitochondrion] + Ubiquinol-10 [mitochondrion]
   Genes: Ndufb4b and Ndufs6 and Ndufc2 and Ndufa3 and Ndufa1 and Ndufs7 and Ndufs8 and Tusc3 and Ndufc1 and Ndufa10 and Ndufs5 and mt-Nd3 and Ndufb10 and Ndufs3 and mt-Nd6 and Ndufb6 and mt-Nd4l and Ndufb1 and Ndufa7 and Ndufv1 and Ndufa5 and mt-Nd4 and Coxfa4 and Ndufa13 and Ndufb8 and Ndufa9 and Ndufb5 and Ndufa11 and Ndufs4 and Ndufb7 and mt-Nd2 and Ndufa2 and Ndufa8 and Ndufb2 and mt-Nd1 and Ndufv3 and Ndufab1 and mt-Nd5 and Ndufv2

21. NADH2 u10mi
   5 Proton [mitochondrion] + Nicotinamide Adenine Dinucleotide - Reduced [mitochondrion] + 0.035276 prot_A0A087WQR0 [cytoplasm] + 0.0733448 prot_A0A0A6YW30 [cytoplasm] + 0.0482787 prot_A0A0R4J275 [cytoplasm] + 0.0419321 prot_Q4VAE8 [cytoplasm] + 0.0418444 prot_Q9CQZ5 [cytoplasm] + 0.0320124 prot_Q9CQZ6 [cytoplasm] + 0.0129287 prot_Q9EPK3 [cytoplasm] + Ubiquinone-10 [mitochondrion] → 4 Proton [inner mitochondrial compartment] + Nicotinamide Adenine Dinucleotide [mitochondrion] + Ubiquinol-10 [mitochondrion]
   Genes: Ndufb9 and Ndufs2 and Ndufs1 and Ndufa6 and Ndufa12 and Ndufb3 and Ndufb4

22. NADH2 u10mi
   5 Proton [mitochondrion] + Nicotinamide Adenine Dinucleotide - Reduced [mitochondrion] + Ubiquinone-10 [mitochondrion] → 4 Proton [inner mitochondrial compartment] + Nicotinamide Adenine Dinucleotide [mitochondrion] + Ubiquinol-10 [mitochondrion]
   Genes: Ndufb4c

23. NADH2 u10mi
   5 Proton [mitochondrion] + Nicotinamide Adenine Dinucleotide - Reduced [mitochondrion] + Ubiquinone-10 [mitochondrion] → 4 Proton [inner mitochondrial compartment] + Nicotinamide Adenine Dinucleotide [mitochondrion] + Ubiquinol-10 [mitochondrion]
   Genes: Ndufb4b and Ndufs6 and Ndufc2 and Ndufa3 and Ndufs7 and Ndufa1 and Ndufs8 and Tusc3 and Ndufb6 and Ndufc1 and Ndufv3 and Ndufa10 and Ndufs5 and mt-Nd3 and Ndufb10 and Ndufs3 and mt-Nd6 and mt-Nd4l and Ndufb1 and Ndufa7 and Ndufa5 and Ndufv1 and mt-Nd4 and Coxfa4 and Ndufa13 and Ndufb8 and Ndufa9 and Ndufb5 and Ndufa11 and Ndufs4 and Ndufb7 and mt-Nd2 and Ndufa2 and Ndufa8 and Ndufb2 and Ndufab1 and mt-Nd1 and mt-Nd5 and Ndufv2 and Ndufb11

24. NADH2 u10mi
   5 Proton [mitochondrion] + Nicotinamide Adenine Dinucleotide - Reduced [mitochondrion] + Ubiquinone-10 [mitochondrion] → 4 Proton [inner mitochondrial compartment] + Nicotinamide Adenine Dinucleotide [mitochondrion] + Ubiquinol-10 [mitochondrion]
   Genes: Ndufb4b and Ndufs6 and Ndufc2 and Ndufa3 and Ndufa1 and Ndufs7 and Ndufs8 and Ndufb6 and Ndufc1 and Ndufa10 and Ndufs5 and Ndufb10 and mt-Nd3 and Tusc3 and Ndufs3 and mt-Nd6 and mt-Nd4l and Ndufb1 and Ndufa7 and Ndufv1 and Ndufa5 and mt-Nd4 and Coxfa4 and Ndufa13 and Ndufb8 and Ndufa9 and Ndufa11 and Ndufb5 and Ndufs4 and Ndufb7 and mt-Nd2 and Ndufa2 and Ndufa8 and Ndufb2 and mt-Nd1 and Ndufv3 and Ndufab1 and Ndufv2 and mt-Nd5

25. NADH2 u10mi
   5 Proton [mitochondrion] + Nicotinamide Adenine Dinucleotide - Reduced [mitochondrion] + 0.035276 prot_A0A087WQR0 [cytoplasm] + 0.0733448 prot_A0A0A6YW30 [cytoplasm] + 0.0482787 prot_A0A0R4J275 [cytoplasm] + 0.0419321 prot_Q4VAE8 [cytoplasm] + 0.0418444 prot_Q9CQZ5 [cytoplasm] + 0.0320124 prot_Q9CQZ6 [cytoplasm] + 0.0129287 prot_Q9EPK3 [cytoplasm] + Ubiquinone-10 [mitochondrion] → 4 Proton [inner mitochondrial compartment] + Nicotinamide Adenine Dinucleotide [mitochondrion] + Ubiquinol-10 [mitochondrion]
   Genes: Ndufb9 and Ndufs2 and Ndufs1 and Ndufa12 and Ndufa6 and Ndufb3 and Ndufb4

26. NADH2 u10mi
   5 Proton [mitochondrion] + Nicotinamide Adenine Dinucleotide - Reduced [mitochondrion] + Ubiquinone-10 [mitochondrion] → 4 Proton [inner mitochondrial compartment] + Nicotinamide Adenine Dinucleotide [mitochondrion] + Ubiquinol-10 [mitochondrion]
   Genes: Ndufb4c

27. NADH2 u10mi
   5 Proton [mitochondrion] + Nicotinamide Adenine Dinucleotide - Reduced [mitochondrion] + Ubiquinone-10 [mitochondrion] → 4 Proton [inner mitochondrial compartment] + Nicotinamide Adenine Dinucleotide [mitochondrion] + Ubiquinol-10 [mitochondrion]
   Genes: Ndufb4b and Ndufs6 and Ndufa3 and Ndufc2 and Ndufa1 and Ndufs7 and Ndufs8 and Tusc3 and Ndufc1 and Ndufv3 and Ndufa10 and Ndufs5 and Ndufb10 and mt-Nd3 and Ndufs3 and mt-Nd6 and Ndufb6 and mt-Nd4l and Ndufb1 and Ndufa7 and Ndufa5 and Ndufv1 and mt-Nd4 and Coxfa4 and Ndufa13 and Ndufb8 and Ndufa9 and Ndufa11 and Ndufb5 and Ndufs4 and mt-Nd2 and Ndufb7 and Ndufa2 and Ndufa8 and Ndufb2 and Ndufab1 and mt-Nd1 and mt-Nd5 and Ndufv2

28. NADH2 u10mi
   5 Proton [mitochondrion] + Nicotinamide Adenine Dinucleotide - Reduced [mitochondrion] + 0.035276 prot_A0A087WQR0 [cytoplasm] + 0.0733448 prot_A0A0A6YW30 [cytoplasm] + 0.0482787 prot_A0A0R4J275 [cytoplasm] + 0.0419321 prot_Q4VAE8 [cytoplasm] + 0.0418444 prot_Q9CQZ5 [cytoplasm] + 0.0320124 prot_Q9CQZ6 [cytoplasm] + 0.0129287 prot_Q9EPK3 [cytoplasm] + Ubiquinone-10 [mitochondrion] → 4 Proton [inner mitochondrial compartment] + Nicotinamide Adenine Dinucleotide [mitochondrion] + Ubiquinol-10 [mitochondrion]
   Genes: Ndufb9 and Ndufs2 and Ndufs1 and Ndufa12 and Ndufa6 and Ndufb3 and Ndufb4

29. NADH2 u10mi
   5 Proton [mitochondrion] + Nicotinamide Adenine Dinucleotide - Reduced [mitochondrion] + Ubiquinone-10 [mitochondrion] → 4 Proton [inner mitochondrial compartment] + Nicotinamide Adenine Dinucleotide [mitochondrion] + Ubiquinol-10 [mitochondrion]
   Genes: Ndufb4c

30. NADH2 u10mi
   5 Proton [mitochondrion] + Nicotinamide Adenine Dinucleotide - Reduced [mitochondrion] + Ubiquinone-10 [mitochondrion] → 4 Proton [inner mitochondrial compartment] + Nicotinamide Adenine Dinucleotide [mitochondrion] + Ubiquinol-10 [mitochondrion]
   Genes: Ndufb4b and Ndufs6 and Ndufc2 and Ndufa3 and Ndufs7 and Ndufa1 and Ndufs8 and Tusc3 and Ndufb6 and Ndufc1 and Ndufa10 and Ndufs5 and Ndufb10 and mt-Nd3 and Ndufs3 and mt-Nd6 and mt-Nd4l and Ndufb1 and Ndufa7 and Ndufa5 and Ndufv1 and mt-Nd4 and Coxfa4 and Ndufa13 and Ndufb8 and Ndufa9 and Ndufb5 and Ndufa11 and Ndufs4 and mt-Nd2 and Ndufb7 and Ndufa2 and Ndufa8 and Ndufb2 and Ndufv3 and Ndufab1 and mt-Nd1 and mt-Nd5 and Ndufv2

31. Inorganic diphosphatase, EC 3.6.1.1
   Water + Diphosphate + 0.00144263 prot_Q9D819 → Proton + 2 Orthophosphate  (cytoplasm)
   Genes: Ppa1

32. Inorganic diphosphatase, EC 3.6.1.1
   Water + Diphosphate + 0.000206677 prot_A0A1B0GR58 → Proton + 2 Orthophosphate  (cytoplasm)
   Genes: Lhpp

33. Inorganic diphosphatase, EC 3.6.1.1
   Water [mitochondrion] + Diphosphate [mitochondrion] + 0.00168323 prot_Q91VM9 [cytoplasm] → Proton [mitochondrion] + 2 Orthophosphate [mitochondrion]
   Genes: Ppa2

34. Sn-Glycerol-3-Phosphate: (Acceptor) 2-Oxidoreductase
   Glycerol 3-Phosphate [cytoplasm] + 0.690941 prot_A2AQR0 [cytoplasm] + Ubiquinone-10 [mitochondrion] → Dihydroxyacetone Phosphate [cytoplasm] + Ubiquinol-10 [mitochondrion]
   Genes: Gpd2

35. CYOOm2i
   4 Ferrocytochrome C [mitochondrion] + 8 Proton [mitochondrion] + Oxygen [mitochondrion] + 0.000153172 prot_A0A023J5X5 [cytoplasm] + 3.66397e-05 prot_A0A0A6YVR0 [cytoplasm] + 3.76047e-06 prot_A0A0G2JDA6 [cytoplasm] + 6.33638e-05 prot_A0A2R8VHK1 [cytoplasm] + 1.65354e-05 prot_A0A494B971 [cytoplasm] + 6.92848e-05 prot_A2RSV8 [cytoplasm] + 2.84128e-05 prot_A6H666 [cytoplasm] + 2.0381e-05 prot_B8JJA9 [cytoplasm] + 1.5911e-05 prot_I7HPX6 [cytoplasm] + 5.71201e-05 prot_P12787 [cytoplasm] + 3.81332e-05 prot_P43023 [cytoplasm] + 4.38201e-05 prot_P43024 [cytoplasm] + 3.29608e-05 prot_P48771 [cytoplasm] + 3.5728e-05 prot_P56391 [cytoplasm] + 3.19675e-05 prot_P56393 [cytoplasm] + 3.70193e-05 prot_P99028 [cytoplasm] + 0.000187456 prot_Q3THM1 [cytoplasm] + 1.40202e-05 prot_Q3UJV6 [cytoplasm] + 2.64155e-05 prot_Q5NCJ9 [cytoplasm] + 4.81091e-05 prot_Q9CQB4 [cytoplasm] + 0.000104186 prot_Q9CR68 [cytoplasm] + 3.3493e-05 prot_Q9D2H1 [cytoplasm] + 0.000171119 prot_Q9DB77 [cytoplasm] → 4 Ferricytochrome C [mitochondrion] + 2 Water [mitochondrion] + 4 Proton [inner mitochondrial compartment]
   Genes: Uqcrc1 and Uqcrh and mt-Cytb and Uqcr11 and Uqcr10 and Uqcrc2 and Cyc1 and Uqcrfs1 and Uqcrq and Uqcrb and Cox6a1 and Cox7a2 and Cox6b1 and Cox7c and Cox4i1 and Cox7b and Cox5b and Cox6a2 and Cox6c and Cox7b2 and Cox8a and Cox5a and Cox8c

36. CYOR u10mi
   2 Ferricytochrome C [mitochondrion] + 2 Proton [mitochondrion] + 0.0398962 prot_A0A023J5X5 [cytoplasm] + 0.0165042 prot_A0A2R8VHK1 [cytoplasm] + 0.00414431 prot_I7HPX6 [cytoplasm] + 0.00964233 prot_P99028 [cytoplasm] + 0.0488261 prot_Q3THM1 [cytoplasm] + 0.0036518 prot_Q3UJV6 [cytoplasm] + 0.00688038 prot_Q5NCJ9 [cytoplasm] + 0.0125309 prot_Q9CQB4 [cytoplasm] + 0.0271371 prot_Q9CR68 [cytoplasm] + 0.0445709 prot_Q9DB77 [cytoplasm] + Ubiquinol-10 [mitochondrion] → 2 Ferrocytochrome C [mitochondrion] + 4 Proton [inner mitochondrial compartment] + Ubiquinone-10 [mitochondrion]
   Genes: Uqcrc1 and Uqcrh and mt-Cytb and Uqcr10 and Uqcr11 and Uqcrc2 and Uqcrfs1 and Cyc1 and Uqcrq and Uqcrb

37. CYOOm2i
   4 Ferrocytochrome C [mitochondrion] + 8 Proton [mitochondrion] + Oxygen [mitochondrion] + 0.000153172 prot_A0A023J5X5 [cytoplasm] + 3.66397e-05 prot_A0A0A6YVR0 [cytoplasm] + 3.76047e-06 prot_A0A0G2JDA6 [cytoplasm] + 6.33638e-05 prot_A0A2R8VHK1 [cytoplasm] + 1.65354e-05 prot_A0A494B971 [cytoplasm] + 6.92848e-05 prot_A2RSV8 [cytoplasm] + 2.84128e-05 prot_A6H666 [cytoplasm] + 2.0381e-05 prot_B8JJA9 [cytoplasm] + 1.5911e-05 prot_I7HPX6 [cytoplasm] + 5.71201e-05 prot_P12787 [cytoplasm] + 3.81332e-05 prot_P43023 [cytoplasm] + 4.38201e-05 prot_P43024 [cytoplasm] + 3.29608e-05 prot_P48771 [cytoplasm] + 3.5728e-05 prot_P56391 [cytoplasm] + 3.19675e-05 prot_P56393 [cytoplasm] + 3.70193e-05 prot_P99028 [cytoplasm] + 0.000187456 prot_Q3THM1 [cytoplasm] + 1.40202e-05 prot_Q3UJV6 [cytoplasm] + 2.64155e-05 prot_Q5NCJ9 [cytoplasm] + 4.81091e-05 prot_Q9CQB4 [cytoplasm] + 0.000104186 prot_Q9CR68 [cytoplasm] + 3.3493e-05 prot_Q9D2H1 [cytoplasm] + 0.000171119 prot_Q9DB77 [cytoplasm] → 4 Ferricytochrome C [mitochondrion] + 2 Water [mitochondrion] + 4 Proton [inner mitochondrial compartment]
   Genes: Uqcrc1 and Uqcrh and Uqcr10 and Uqcr11 and mt-Cytb and Uqcrc2 and Uqcrfs1 and Cyc1 and Uqcrq and Uqcrb and Cox6a1 and Cox7a2 and Cox6b1 and Cox7c and Cox4i1 and Cox7b and Cox5b and Cox6a2 and Cox6c and Cox7b2 and Cox8a and Cox5a and Cox8c

38. CYOR u10mi
   2 Ferricytochrome C [mitochondrion] + 2 Proton [mitochondrion] + 0.0398962 prot_A0A023J5X5 [cytoplasm] + 0.0165042 prot_A0A2R8VHK1 [cytoplasm] + 0.00414431 prot_I7HPX6 [cytoplasm] + 0.00964233 prot_P99028 [cytoplasm] + 0.0488261 prot_Q3THM1 [cytoplasm] + 0.0036518 prot_Q3UJV6 [cytoplasm] + 0.00688038 prot_Q5NCJ9 [cytoplasm] + 0.0125309 prot_Q9CQB4 [cytoplasm] + 0.0271371 prot_Q9CR68 [cytoplasm] + 0.0445709 prot_Q9DB77 [cytoplasm] + Ubiquinol-10 [mitochondrion] → 2 Ferrocytochrome C [mitochondrion] + 4 Proton [inner mitochondrial compartment] + Ubiquinone-10 [mitochondrion]
   Genes: Uqcrc1 and Uqcrh and mt-Cytb and Uqcr10 and Uqcr11 and Uqcrc2 and Cyc1 and Uqcrfs1 and Uqcrq and Uqcrb

39. CYOOm3i
   4 Ferrocytochrome C [mitochondrion] + 7.92 Proton [mitochondrion] + Oxygen [mitochondrion] + 9.22591e-05 prot_A0A023J5Y1 [cytoplasm] + 0.000201774 prot_A0A023J612 [cytoplasm] + 0.000106155 prot_A0A023J622 [cytoplasm] + 3.66397e-05 prot_A0A0A6YVR0 [cytoplasm] + 3.76047e-06 prot_A0A0G2JDA6 [cytoplasm] + 3.48624e-05 prot_A0A140LIU4 [cytoplasm] + 1.65354e-05 prot_A0A494B971 [cytoplasm] + 6.92848e-05 prot_A2RSV8 [cytoplasm] + 2.84128e-05 prot_A6H666 [cytoplasm] + 2.0381e-05 prot_B8JJA9 [cytoplasm] + 5.29055e-05 prot_E9PZS8 [cytoplasm] + 5.71201e-05 prot_P12787 [cytoplasm] + 3.81332e-05 prot_P43023 [cytoplasm] + 4.38201e-05 prot_P43024 [cytoplasm] + 3.29608e-05 prot_P48771 [cytoplasm] + 3.5728e-05 prot_P56391 [cytoplasm] + 3.19675e-05 prot_P56393 [cytoplasm] + 3.73244e-05 prot_Q059Q8 [cytoplasm] + 7.1683e-05 prot_Q91W29 [cytoplasm] + 3.3493e-05 prot_Q9D2H1 [cytoplasm] → 4 Ferricytochrome C [mitochondrion] + 1.96 Water [mitochondrion] + 4 Proton [inner mitochondrial compartment] + 0.02 Superoxide [mitochondrion]
   Genes: Cox8a and Cox7a2 and Cox5b and Cox4i1 and Cox8c and Cox7a2l and Cox7c and mt-Co1 and Cox7b and Cox6a2 and Cox6c and mt-Co2 and Cox5a and Cox6b2 and mt-Co3 and Cox7b2 and Cox7a1 and Cox6b1 and Cox4i2 and Cox6a1

Genes: Atp5pb, Atp5mc1, Atp5pf, Atp5me, Nsf, Atp5mg, Atp5mf, Atp5pd, Atp5mc3, Atp5mc2, Atp5f1a, Atp5f1b, Atp5f1c, Atp5f1d, Atp5f1e, Dmac2l, Atp5po, Uqcrc1, Uqcrh, mt-Cytb, Uqcr11, Uqcr10, Uqcrc2, Cyc1, Uqcrfs1, Uqcrq, Uqcrb, Cox6a1, Cox7a2, Cox6b1, Cox7c, Cox4i1, Cox7b, Cox5b, Cox6a2, Cox6c, Cox7b2, Cox8a, Cox5a, Cox8c, Cox7a2l, mt-Co1, mt-Co2, Cox6b2, mt-Co3, Cox7a1, Cox4i2, Etfdh, Etfb, Etfa, Ndufb9, Ndufs2, Ndufs1, Ndufa6, Ndufa12, Ndufb3, Ndufb4, Ndufb4c, Ndufb4b, Ndufs6, Ndufc2, Ndufa3, Ndufs7, Ndufa1, Ndufs8, Ndufc1, Ndufa10, Ndufs5, mt-Nd3, Ndufb10, Ndufs3, Tusc3, mt-Nd6, Ndufb6, mt-Nd4l, Ndufb1, Ndufa7, Ndufv1, Ndufa5, mt-Nd4, Coxfa4, Ndufa13, Ndufb8, Ndufa9, Ndufb5, Ndufa11, Ndufs4, Ndufb7, mt-Nd2, Ndufa2, Ndufa8, Ndufb2, Ndufab1, mt-Nd1, Ndufv3, Ndufv2, mt-Nd5, Ndufb11, Ppa1, Lhpp, Ppa2, Gpd2